De Novo Triacylglycerol Biosynthesis TG(i-20:0/a-17:0/i-16:0) (SMP0111186, PW112229)

Organism: Bos taurus
Category: Metabolic
Propagated by homology from PW041198

Description
A triglyceride (TG, triacylglycerol, TAG, or triacylglyceride) is an ester derived from glycerol and three fatty acids. Triglycerides are the main constituents of body fat in humans and other animals, as well as vegetable fat. They are also present in the blood to enable the bidirectional transference of adipose fat and blood glucose from the liver, and are a major component of human skin oils (Wikipedia). De novo biosynthesis of triglycerides is also known as the phosphatidic acid pathway, and it is mainly associated with the liver and adipose tissue. All membrane-localized enzymes are coloured dark green in the image. First, dihydroxyacetone phosphate (or glycerone phosphate) from glycolysis is used by the cytosolic enzyme glycerol-3-phosphate dehydrogenase [NAD(+)] to synthesize sn-glycerol 3-phosphate. Second, the mitochondrial outer membrane enzyme glycerol-3-phosphate acyltransferase esterifies an acyl-group to the sn-1 position of sn-glycerol 3-phosphate to form 1-acyl-sn-glycerol 3-phosphate (lysophosphatidic acid or LPA). The next three steps are localized to the endoplasmic reticulum membrane. The enzyme 1-acyl-sn-glycerol-3-phosphate acyltransferase converts LPA into phosphatidic acid (1,2-diacyl-sn-glycerol 3-phosphate) by esterifying an acyl-group to the sn-2 position of the glycerol backbone. Next, magnesium-dependent phosphatidate phosphatase catalyzes the conversion of phosphatidic acid into diacylglycerol. Last, the enzyme diacylglycerol O-acyltransferase synthesizes triacylglycerol from diacylglycerol and a fatty acyl-CoA.

Steps
1. NADH + Dihydroxyacetone phosphate + Hydrogen Ion => NAD + Glycerol 3-phosphate; enzyme: Glycerol-3-phosphate dehydrogenase [NAD(+)], cytoplasmic (GPD1)
2. Isoeicosanoyl-CoA + Glycerol 3-phosphate => Coenzyme A + LPA(i-20:0/0:0); enzyme: Dihydroxyacetone phosphate acyltransferase (GNPAT)
3. Transport: LPA(i-20:0/0:0) [Mitochondrial Outer Membrane] => LPA(i-20:0/0:0) [Endoplasmic Reticulum Membrane]
4. Anteisoheptadecanoyl-CoA + LPA(i-20:0/0:0) => Coenzyme A + PA(i-20:0/a-17:0); enzyme: 1-acyl-sn-glycerol-3-phosphate acyltransferase alpha (AGPAT1)
5. Water + PA(i-20:0/a-17:0) => DG(i-20:0/a-17:0/0:0) + Phosphate; enzyme: Lipin 1 (LPIN1)
6. Isohexadecanoyl-CoA + DG(i-20:0/a-17:0/0:0) => Coenzyme A + TG(i-20:0/a-17:0/i-16:0); enzyme: Diacylglycerol O-acyltransferase 1 (DGAT1)

Linked pathways
Glycolysis via Dihydroxyacetone phosphate

Proteins
Glycerol-3-phosphate dehydrogenase [NAD(+)], cytoplasmic (GPD1, Q5EA88); Dihydroxyacetone phosphate acyltransferase (GNPAT, A4IF87); Lipin 1 (LPIN1, E1BPE8); Diacylglycerol O-acyltransferase 1 (DGAT1, Q8MK44); 1-acyl-sn-glycerol-3-phosphate acyltransferase alpha (AGPAT1, Q95JH2)

Metabolites
Anteisoheptadecanoyl-CoA; Coenzyme A; DG(i-20:0/a-17:0/0:0); Dihydroxyacetone phosphate; Glycerol 3-phosphate; Hydrogen Ion; Isoeicosanoyl-CoA; Isohexadecanoyl-CoA; LPA(i-20:0/0:0); NAD; NADH; PA(i-20:0/a-17:0); Phosphate; TG(i-20:0/a-17:0/i-16:0); Water

References
PMID 8944226